Pathway: Nitrogen metabolism - Mesorhizobium sp. M9A.F.Ca.ET.002.03.1.2
KEGG pathway mesm00910
Organism: Mesorhizobium sp. M9A.F.Ca.ET.002.03.1.2 (Prokaryotes > Bacteria > Alphaproteobacteria > Mesorhizobium)
Derived from the reference map by orthology, which does not show that the pathway is active here.
Class: Metabolism > Energy metabolism

Assimilatory nitrate reduction, nitrate => ammonia (module M00531, complete in this genome)
Step 1: Nitrate <=> Nitrite. Nitrite + Acceptor + H2O <=> Nitrate + Reduced acceptor (R00798, EC 1.7.99.-). Catalysed by assimilatory nitrate reductase catalytic subunit: EJ066_09950.
Step 2: Nitrite => Ammonia. Ammonia + 3 NAD+ + 2 H2O <=> Nitrite + 3 NADH + 3 H+ (R00787, EC 1.7.1.4). Catalysed by nitrite reductase [NAD(P)H] small subunit: nirD (EJ066_09945); nitrite reductase [NAD(P)H] large subunit: EJ066_09940. Alternatively: Ammonia + 3 NADP+ + 2 H2O <=> Nitrite + 3 NADPH + 3 H+ (R00789, EC 1.7.1.4). Catalysed by nitrite reductase [NAD(P)H] small subunit: nirD; nitrite reductase [NAD(P)H] large subunit: EJ066_09940.

Further reactions
  Nitrogen => Ammonia. 16 ATP + Nitrogen + 8 Reduced ferredoxin + 8 H+ + 16 H2O <=> 16 Orthophosphate + 16 ADP + 8 Oxidized ferredoxin + 2 Ammonia + Hydrogen (R05185, EC 1.18.6.1). Catalysed by nitrogenase molybdenum-iron protein alpha chain: nifD (EJ066_12230); nitrogenase iron protein NifH: nifH (EJ066_12225); nitrogenase molybdenum-iron protein beta chain: nifK (EJ066_12235).
  Nitrite => Nitric oxide. Nitric oxide + H2O + Ferricytochrome c <=> Nitrite + Ferrocytochrome c + H+ (R00783, EC 1.7.2.1). Catalysed by nitrite reductase (NO-forming): nirK (EJ066_18245).
  Nitrite => Nitric oxide. Nitric oxide + H2O + Oxidized azurin <=> Nitrite + Reduced azurin + H+ (R00785, EC 1.7.2.1). Catalysed by nitrite reductase (NO-forming): nirK.
  Carbamoyl phosphate => Carbamate. ATP + Carbamate <=> ADP + Carbamoyl phosphate (R01395, EC 2.7.2.2). Catalysed by carbamate kinase: arcC (EJ066_18010).
  Ammonia => L-Glutamine. ATP + L-Glutamate + Ammonia <=> ADP + Orthophosphate + L-Glutamine (R00253, EC 6.3.1.2). Catalysed by glutamine synthetase: EJ066_02365, EJ066_06105, EJ066_09665, glnT (EJ066_15675), EJ066_20295, glnA (EJ066_24100), EJ066_24105, EJ066_29055, EJ066_30990.
  L-Glutamate <=> Ammonia. L-Glutamate + NAD+ + H2O <=> 2-Oxoglutarate + Ammonia + NADH + H+ (R00243, EC 1.4.1.2). Catalysed by glutamate dehydrogenase: EJ066_05735.
  L-Glutamate <=> Ammonia. L-Glutamate + NADP+ + H2O <=> 2-Oxoglutarate + Ammonia + NADPH + H+ (R00248, EC 1.4.1.13). Catalysed by glutamate synthase (NADPH) large chain: EJ066_02195, EJ066_11885; glutamate synthase (NADPH) small chain: EJ066_02190, EJ066_11880.
  L-Glutamine => L-Glutamate. 2 L-Glutamate + NADP+ <=> L-Glutamine + 2-Oxoglutarate + NADPH + H+ (R00114, EC 1.4.1.13). Catalysed by glutamate synthase (NADPH) large chain: EJ066_02195, EJ066_11885; glutamate synthase (NADPH) small chain: EJ066_02190, EJ066_11880.
  CO2 => HCO3-. HCO3- + H+ <=> CO2 + H2O (R10092, EC 4.2.1.1). Catalysed by carbonic anhydrase: EJ066_24810.
  2-Nitropropane => Nitrite. Ethylnitronate + Oxygen + Reduced FMN <=> Acetaldehyde + Nitrite + FMN + H2O (R00025, EC 1.13.12.16). Catalysed by nitronate monooxygenase: EJ066_25345.

Other genes on the map
  EJ066_09925: nitrate ABC transporter substrate-binding protein [K15576]
  ntrB (EJ066_09930): nitrate ABC transporter, permease protein [K15577]
  EJ066_09935: ABC transporter ATP-binding protein [K15578; EC 7.3.2.4]

Modules complete in this genome
  Assimilatory nitrate reduction, nitrate => ammonia (M00531)
  Nitrogen fixation, nitrogen => ammonia (M00175)
